One subsystem of AGORA2 Shigella flexneri 2a str 2457T, a genome-scale metabolic model of Shigella flexneri 2a str 2457T, version 2.01: 12 reactions and 19 genes.

- Formate + Nicotinamide adenine dinucleotide → Carbon dioxide + Nicotinamide adenine dinucleotide - reduced in the cytosol. Formate Dehydrogenase (EC 1.2.1.2), encoded by S_RS09910 or S_RS09920 or S_RS09915 or S_RS08725 or (S_RS19690 or S_RS19695) or S_RS19705 or S_RS19700 or S_RS19685. Rhea 15988; KEGG R00519; MetaNetX MNXR99475.
- glycolaldehyde + Water + Nicotinamide adenine dinucleotide ⇌ glycolate + 2 proton + Nicotinamide adenine dinucleotide - reduced in the cytosol. Glycolaldehyde dehydrogenase (EC 1.2.1.21), encoded by S_RS07745. MetaNetX MNXR2565.
- glycolate + Ubiquinone-8 → glyoxylate + Ubiquinol-8 in the cytosol. Glycolate oxidase (EC 1.1.3.15), encoded by unknown gene and S_RS16785 and unknown gene. MetaNetX MNXR55600.
- 2 glyoxylate + proton → 2-Hydroxy-3-oxopropanoate + Carbon dioxide in the cytosol. glyoxalate carboligase (EC 4.1.1.47), encoded by S_RS02380. MetaNetX MNXR2736.
- 2-Hydroxy-3-oxopropanoate + proton + Nicotinamide adenine dinucleotide - reduced → D-glycerate + Nicotinamide adenine dinucleotide in the cytosol. tartronate semialdehyde reductase irreversible, encoded by S_RS17560.
- 2-Hydroxy-3-oxopropanoate + proton + Nicotinamide adenine dinucleotide phosphate - reduced ⇌ D-glycerate + Nicotinamide adenine dinucleotide phosphate in the cytosol. tartronate semialdehyde reductase, NADP (EC 1.1.1.60), encoded by S_RS17560. MetaNetX MNXR6034.
- Coenzyme A + proton + L-malate ⇌ Acetyl-CoA + glyoxylate + Water in the cytosol. Glyoxylate synthase, reversible (EC 2.3.3.9), encoded by 198215.9.2717_44.peg or 198215.9.2718_44.peg or 198215.9.3554_45.peg. MetaNetX MNXR3388.
- glycolate + Menaquinone 8 → glyoxylate + Menaquinol 8 in the cytosol. Glycolate oxidase (EC 1.1.3.15), encoded by S_RS16785 and unknown genes. MetaNetX MNXR69173.
- 2-Demethylmenaquinone 8 + glycolate → 2-Demethylmenaquinol 8 + glyoxylate in the cytosol. Glycolate oxidase (EC 1.1.3.15), encoded by unknown gene and S_RS16785 and unknown gene. MetaNetX MNXR69174.
- proton + (S)-lactaldehyde + Nicotinamide adenine dinucleotide - reduced ⇌ (S)-propane-1,2-diol + Nicotinamide adenine dinucleotide in the cytosol. lacaldehyde reductase (S-propane-1,2-diol forming) (EC 1.1.1.77), encoded by S_RS15710. Rhea 15936; KEGG R02258; MetaNetX MNXR95714.
- 2-phosphonatoglycolate(3-) + Water → glycolate + hydrogenphosphate in the cytosol. Phosphoglycolate Phosphatase (EC 3.1.3.18), encoded by S_RS22755. MetaNetX MNXR4193.
- L-tartrate → Water + Oxaloacetate in the cytosol. L(+)-tartrate dehydratase (EC 4.2.1.32), encoded by S_RS17245. MetaNetX MNXR8544.

Subsystem: Glyoxylate and dicarboxylate metabolism